Tryptophan metabolism in an organism or community that the file does not name
Subsystem of FNED7-bin-9_model_KBase_model (celawson87/reverseEcology), a genome-scale metabolic model of an organism or community that the file does not name. It holds 7 reactions and 5 genes.
The model file names no subsystems; reactions are grouped by the subsystem or pathway that their identifiers have in BiGG, VMH, KEGG or MetaCyc, so a group may be only a fragment of its pathway.

- CO2 + 5-Hydroxykynurenamine <-> H+ + 5-Hydroxykynurenine in the cytosol_0. 5-Hydroxykynurenamine decarboxy-lyase (EC 4.1.1.28), encoded by FNED7-bin-9.genome.CDS.2649.
- H2O + 3-Hydroxy-L-kynurenine -> L-Alanine + H+ + 3-Hydroxyanthranilate in the cytosol_0. 3-Hydroxy-L-kynurenine hydrolase (EC 3.7.1.3), encoded by FNED7-bin-9.genome.CDS.1622.
- 4 O2 + 2 3-Hydroxyanthranilate <-> 2 H2O2 + 2 H+ + 2 O2- + Cinnavalininate in the cytosol_0. Hydorogen-peroxide:hydrogen-peroxide oxidoreductase (EC 1.11.1.21, 1.11.1.6), encoded by FNED7-bin-9.genome.CDS.2381.
- L-Tryptophan + H+ -> CO2 + Tryptamine in the cytosol_0. L-Tryptophan decarboxy-lyase (EC 4.1.1.105, 4.1.1.28), encoded by ((FNED7-bin-9.genome.CDS.2691)) or ((FNED7-bin-9.genome.CDS.2649)).
- H+ + Indolepyruvate -> CO2 + Indoleacetaldehyde in the cytosol_0. 3 indol 3 ylpyruvate carboxy lyase 2 indol 3 ylacetaldehyde forming (EC 4.1.1.43, 4.1.1.74), encoded by FNED7-bin-9.genome.CDS.2691.
- H+ + 5-Hydroxy-L-tryptophan <-> CO2 + Serotonin in the cytosol_0. 5-Hydroxy-L-tryptophan decarboxy-lyase (EC 4.1.1.28), encoded by FNED7-bin-9.genome.CDS.2649.
- O2 + L-Tryptophan -> N-Formylkynurenine in the cytosol_0. L-tryptophan:oxygen 2,3-oxidoreductase (decyclizing) (EC 1.13.11.11, 1.13.11.52), encoded by ((FNED7-bin-9.genome.CDS.1621)) or ((FNED7-bin-9.genome.CDS.1621)).

Genes: FNED7-bin-9.genome.CDS.2381, FNED7-bin-9.genome.CDS.2649, FNED7-bin-9.genome.CDS.1622, FNED7-bin-9.genome.CDS.2691, FNED7-bin-9.genome.CDS.1621